D-Alanine metabolism in Bordetella bronchiseptica 253
Subsystem of Path2Models BMID000000142788, a genome-scale metabolic model of Bordetella bronchiseptica 253. It holds 4 reactions and 7 genes.
The model assigns no subsystems; reactions are grouped by the KEGG pathway of their KEGG reaction, so a group may be only a fragment of its pathway. Arrows are two-way because the pipeline did not curate directions.

1. D-alanine:D-alanine ligase (ADP-forming) (MNXR614_i), EC 6.3.2.4
   H(+) + D-alanyl-D-alanine + ADP + phosphate <=> 2 D-alanine zwitterion + ATP  (intracellular)
   Genes: BN112_4219

2. D-Alanine:2-oxoglutarate aminotransferase (MNXR629_i), EC 2.6.1.21
   pyruvate + D-glutamate <=> D-alanine zwitterion + 2-oxoglutarate  (intracellular)
   Genes: BN112_3081 or BN112_3244

3. alanine racemase (MNXR626_i), EC 5.1.1.1
   D-alanine zwitterion <=> L-alanine zwitterion  (intracellular)
   Genes: BN112_1073 or BN112_1812

4. D-Alanine:poly(ribitol phosphate) ligase (AMP-forming) (MNXR6700_i), EC 6.1.1.13
   H(+) + diphosphate(3-) + AMP + O-D-alanyl-poly(ribitol phosphate) <=> D-alanine zwitterion + poly(ribitol phosphate) + ATP  (intracellular)
   Genes: BN112_4038 or BN112_4042

Genes: BN112_4219, BN112_3081, BN112_3244, BN112_1073, BN112_1812, BN112_4038, BN112_4042